SRR9274845.asm1 (Gibbons-Lab/2021_microbiome_course_data): Energy Production and Conversion
Organism: an organism or community that the file does not name
5 reactions and 4 genes.
The model file names no subsystems; reactions are grouped by the subsystem or pathway that their identifiers have in BiGG, VMH, KEGG or MetaCyc, so a group may be only a fragment of its pathway.

1. Acetyl-CoA synthetase
   Acetate + ATP + CoA → Acetyl-CoA + AMP + Diphosphate  (cytosol)
   Genes: k141_62_7

2. Isocitrate:NADP+ oxidoreductase (decarboxylating)
   Isocitrate + NADP+ ⇌ H+ + NADPH + Oxalosuccinate  (cytosol)
   Genes: k141_112_44

3. Oxalosuccinate carboxy-lyase (2-oxoglutarate-forming)
   H+ + Oxalosuccinate → 2-Oxoglutarate + CO2  (cytosol)
   Genes: k141_112_44

4. Phosphofructokinase (s7p)
   ATP + Sedoheptulose 7-phosphate → ADP + Sedoheptulose 1,7-bisphosphate + H+  (cytosol)
   Genes: k141_112_69

5. Succinate dehydrogenase dehydrogenase (menaquinone 8 as acceptor)
   FAD + 2 H+ + Menaquinone 7 + Succinate → FADH2 + Fumarate + Menaquinol 7  (cytosol)
   Genes: k141_27_57